Pathway: Biosynthesis of secondary metabolites - Roseovarius mucosus (part 2 of 3)
KEGG pathway rmm01110
Organism: Roseovarius mucosus (Prokaryotes > Bacteria > Alphaproteobacteria > Roseovarius)
Genes are placed on KEGG's reference pathway by orthology. The organism may not use every step.
Only part of this genome's gene assignments is listed here.

[Ubiquinone biosynthesis, prokaryotes, chorismate (+ polyprenyl-PP) => ubiquinol (module M00117, partly present)]
7. 2-Methoxy-6-all-trans-polyprenyl-1,4-benzoquinol <=> 5-Methoxy-2-methyl-3-(all-trans-polyprenyl)benzene-1,4-diol. S-Adenosyl-L-methionine + 2-Methoxy-6-all-trans-polyprenyl-1,4-benzoquinol <=> S-Adenosyl-L-homocysteine + 5-Methoxy-2-methyl-3-(all-trans-polyprenyl)benzene-1,4-diol (R09737, EC 2.1.1.201). Catalysed by demethylmenaquinone methyltransferase / 2-methoxy-6-polyprenyl-1,4-benzoquinol methylase: ubiE (ROSMUCSMR3_01691).
8. 5-Methoxy-2-methyl-3-(all-trans-polyprenyl)benzene-1,4-diol <=> 3-Demethylubiquinol. Reaction R12067.
9. 3-Demethylubiquinol <=> Ubiquinol. S-Adenosyl-L-methionine + 3-Demethylubiquinol <=> S-Adenosyl-L-homocysteine + Ubiquinol (R12657, EC 2.1.1.64). Catalysed by 2-polyprenyl-6-hydroxyphenyl methylase / 3-demethylubiquinone-9 3-methyltransferase: ubiG.

[Threonine biosynthesis, aspartate => homoserine => threonine (module M00018, partly present)]
1. L-Aspartate <=> 4-Phospho-L-aspartate. Reaction R00480 (ROSMUCSMR3_01115, ask), as in step 1 of module M00527.
2. 4-Phospho-L-aspartate <=> L-Aspartate 4-semialdehyde. Reaction R02291 (asd2), as in step 2 of module M00527.
3. L-Aspartate 4-semialdehyde <=> L-Homoserine. L-Homoserine + NAD+ <=> L-Aspartate 4-semialdehyde + NADH + H+ (R01773, EC 1.1.1.3). Catalysed by homoserine dehydrogenase: hom (ROSMUCSMR3_00955). Alternatively: L-Homoserine + NADP+ <=> L-Aspartate 4-semialdehyde + NADPH + H+ (R01775, EC 1.1.1.3). Catalysed by homoserine dehydrogenase: hom.
4. L-Homoserine <=> O-Phospho-L-homoserine. Reaction R01771.
5. O-Phospho-L-homoserine <=> L-Threonine. O-Phospho-L-homoserine + H2O <=> L-Threonine + Orthophosphate (R01466, EC 4.2.3.1). Catalysed by threonine synthase: thrC (ROSMUCSMR3_01353).

[Ornithine-ammonia cycle (module M00978, partly present)]
1. Ammonia <=> L-Glutamine. ATP + L-Glutamate + Ammonia <=> ADP + Orthophosphate + L-Glutamine (R00253, EC 6.3.1.2). Catalysed by glutamine synthetase: glnT (ROSMUCSMR3_00030), puuA (ROSMUCSMR3_00601), puuA (ROSMUCSMR3_00603), glnA (ROSMUCSMR3_00619), ipuC (ROSMUCSMR3_02240), puuA (ROSMUCSMR3_02967).
2. L-Glutamine <=> Carbamoyl phosphate. 2 ATP + L-Glutamine + HCO3- + H2O <=> 2 ADP + Orthophosphate + L-Glutamate + Carbamoyl phosphate (R00575, EC 6.3.5.5). Catalysed by carbamoyl-phosphate synthase large subunit: carB (ROSMUCSMR3_02790); carbamoyl-phosphate synthase small subunit: carA (ROSMUCSMR3_03384).
3. Carbamoyl phosphate <=> L-Citrulline. Reaction R01398.
4. L-Citrulline <=> N-(L-Arginino)succinate. ATP + L-Citrulline + L-Aspartate <=> AMP + Diphosphate + N-(L-Arginino)succinate (R01954, EC 6.3.4.5). Catalysed by argininosuccinate synthase: argG (ROSMUCSMR3_02081).
5. N-(L-Arginino)succinate <=> L-Arginine. N-(L-Arginino)succinate <=> Fumarate + L-Arginine (R01086, EC 4.3.2.1). Catalysed by argininosuccinate lyase: argH (ROSMUCSMR3_01954).
6. L-Arginine <=> CO2 + Ammonia. Reaction R13308.

[Pantothenate biosynthesis, valine/L-aspartate => pantothenate (module M00119, partly present)]
1. L-Valine <=> 3-Methyl-2-oxobutanoic acid. Reaction R01214 (ilvE), as in step 5 of module M00019.
2. 3-Methyl-2-oxobutanoic acid <=> 2-Dehydropantoate. 5,10-Methylenetetrahydrofolate + 3-Methyl-2-oxobutanoic acid + H2O <=> Tetrahydrofolate + 2-Dehydropantoate (R01226, EC 2.1.2.11). Catalysed by 3-methyl-2-oxobutanoate hydroxymethyltransferase: panB (ROSMUCSMR3_02525).
3. 2-Dehydropantoate <=> (R)-Pantoate. Reaction R02472.
4. New starting compound: L-Aspartate <=> beta-Alanine. Reaction R00489.
5. (R)-Pantoate + beta-Alanine <=> Pantothenate. ATP + (R)-Pantoate + beta-Alanine <=> AMP + Diphosphate + Pantothenate (R02473, EC 6.3.2.1). Catalysed by pantoate--beta-alanine ligase: panC (ROSMUCSMR3_02524).

[Further reactions]
- 15-cis-Phytoene <=> all-trans-Phytofluene. 15-cis-Phytoene + Acceptor <=> all-trans-Phytofluene + Reduced acceptor (R09692, EC 1.3.99.28, 1.3.99.29, 1.3.99.31). Catalysed by phytoene desaturase: crtI (ROSMUCSMR3_03883).
- all-trans-Phytofluene <=> all-trans-zeta-Carotene. all-trans-Phytofluene + Acceptor <=> all-trans-zeta-Carotene + Reduced acceptor (R04787, EC 1.3.99.28, 1.3.99.29, 1.3.99.31). Catalysed by phytoene desaturase: crtI.
- all-trans-zeta-Carotene <=> all-trans-Neurosporene. all-trans-zeta-Carotene + Reduced acceptor + Oxygen <=> all-trans-Neurosporene + 2 H2O + Acceptor (R04798, EC 1.3.99.26, 1.3.99.28, 1.3.99.31). Catalysed by phytoene desaturase: crtI.
- all-trans-Neurosporene <=> Lycopene. all-trans-Neurosporene + Reduced acceptor + Oxygen <=> Lycopene + Acceptor + 2 H2O (R04800, EC 1.3.99.26, 1.3.99.31). Catalysed by phytoene desaturase: crtI.
- Acetyl-CoA <=> Acetoacetyl-CoA. 2 Acetyl-CoA <=> CoA + Acetoacetyl-CoA (R00238, EC 2.3.1.9). Catalysed by acetyl-CoA C-acetyltransferase: bktB (ROSMUCSMR3_01845), phbA (ROSMUCSMR3_02368), fadA (ROSMUCSMR3_02391), thlA (ROSMUCSMR3_03092).
- GTP <=> 2,5-Diamino-6-(5-phospho-D-ribosylamino)pyrimidin-4(3H)-one. GTP + 4 H2O <=> Formate + 2,5-Diamino-6-(5-phospho-D-ribosylamino)pyrimidin-4(3H)-one + 2 Orthophosphate (R00425, EC 3.5.4.25). Catalysed by GTP cyclohydrolase II: ribA (ROSMUCSMR3_00644); 3,4-dihydroxy 2-butanone 4-phosphate synthase / GTP cyclohydrolase II: ribBA (ROSMUCSMR3_01168).
- 2,5-Diamino-6-(5-phospho-D-ribosylamino)pyrimidin-4(3H)-one <=> 5-Amino-6-(5'-phosphoribosylamino)uracil. 2,5-Diamino-6-(5-phospho-D-ribosylamino)pyrimidin-4(3H)-one + H2O <=> 5-Amino-6-(5'-phosphoribosylamino)uracil + Ammonia (R03459, EC 3.5.4.26). Catalysed by diaminohydroxyphosphoribosylaminopyrimidine deaminase / 5-amino-6-(5-phosphoribosylamino)uracil reductase: ribD (ROSMUCSMR3_01097).
- 5-Amino-6-(5'-phosphoribosylamino)uracil <=> 5-Amino-6-(5'-phospho-D-ribitylamino)uracil. 5-Amino-6-(5'-phospho-D-ribitylamino)uracil + NADP+ <=> 5-Amino-6-(5'-phosphoribosylamino)uracil + NADPH + H+ (R03458, EC 1.1.1.193). Catalysed by diaminohydroxyphosphoribosylaminopyrimidine deaminase / 5-amino-6-(5-phosphoribosylamino)uracil reductase: ribD.
- D-Ribulose 5-phosphate <=> L-3,4-Dihydroxybutan-2-one 4-phosphate. D-Ribulose 5-phosphate <=> L-3,4-Dihydroxybutan-2-one 4-phosphate + Formate (R07281, EC 4.1.99.12). Catalysed by 3,4-dihydroxy 2-butanone 4-phosphate synthase / GTP cyclohydrolase II: ribBA.
- 5-Amino-6-(1-D-ribitylamino)uracil + L-3,4-Dihydroxybutan-2-one 4-phosphate <=> 6,7-Dimethyl-8-(D-ribityl)lumazine. 5-Amino-6-(1-D-ribitylamino)uracil + L-3,4-Dihydroxybutan-2-one 4-phosphate <=> 6,7-Dimethyl-8-(D-ribityl)lumazine + 2 H2O + Orthophosphate (R04457, EC 2.5.1.78). Catalysed by 6,7-dimethyl-8-ribityllumazine synthase: ribH1 (ROSMUCSMR3_01167).
- Riboflavin <=> FMN. ATP + Riboflavin <=> ADP + FMN (R00549, EC 2.7.1.26). Catalysed by riboflavin kinase / FMN adenylyltransferase: ribF (ROSMUCSMR3_02734).
- FMN <=> FAD. ATP + FMN <=> Diphosphate + FAD (R00161, EC 2.7.7.2). Catalysed by riboflavin kinase / FMN adenylyltransferase: ribF.
- Demethylmenaquinol <=> Menaquinol. Demethylmenaquinol + S-Adenosyl-L-methionine <=> Menaquinol + S-Adenosyl-L-homocysteine (R09736, EC 2.1.1.163). Catalysed by demethylmenaquinone methyltransferase / 2-methoxy-6-polyprenyl-1,4-benzoquinol methylase: ubiE.
- D-Fructose 6-phosphate <=> D-Mannose 6-phosphate. D-Mannose 6-phosphate <=> D-Fructose 6-phosphate (R00772, EC 5.3.1.8). Catalysed by mannose-1-phosphate guanylyltransferase / mannose-6-phosphate isomerase: algA (ROSMUCSMR3_00504).
- D-Mannose 6-phosphate <=> D-Mannose 1-phosphate (R01818, EC 5.4.2.8). Catalysed by phosphomannomutase / phosphoglucomutase: algC (ROSMUCSMR3_01243).
- D-Mannose 1-phosphate <=> GDP-mannose. GTP + D-Mannose 1-phosphate <=> Diphosphate + GDP-mannose (R00885, EC 2.7.7.13). Catalysed by mannose-1-phosphate guanylyltransferase / mannose-6-phosphate isomerase: algA.
- Glycine <=> 5-Aminolevulinate. Succinyl-CoA + Glycine <=> 5-Aminolevulinate + CoA + CO2 (R00830, EC 2.3.1.37). Catalysed by 5-aminolevulinate synthase: hemA (ROSMUCSMR3_00781), hemA (ROSMUCSMR3_00893).
- Anthraniloyl-CoA <=> 2-Methylquinolin-4-ol. Anthraniloyl-CoA + 2 Malonyl-CoA <=> 2-Methylquinolin-4-ol + 3 CO2 + 3 CoA (R12049, EC 2.3.1.-). Catalysed by acyl carrier protein: ROSMUCSMR3_00101.
- Indoleglycerol phosphate <=> Indole. Indoleglycerol phosphate <=> Indole + D-Glyceraldehyde 3-phosphate (R02340, EC 4.2.1.20). Catalysed by tryptophan synthase alpha chain: trpA; tryptophan synthase beta chain: trpB.
- L-Methionine <=> S-Adenosyl-L-methionine. Orthophosphate + Diphosphate + S-Adenosyl-L-methionine <=> ATP + L-Methionine + H2O (R00177, EC 2.5.1.6). Catalysed by S-adenosylmethionine synthetase: metK (ROSMUCSMR3_00926).
- gamma-Carotene <=> 1'-Hydroxy-gamma-carotene. gamma-Carotene + H2O <=> 1'-Hydroxy-gamma-carotene (R07516, EC 4.2.1.131). Catalysed by carotenoid 1,2-hydratase: crtC.
- 1'-Hydroxy-1',2'-dihydro-beta,psi-caroten-4'-one <=> Thiothece-474. 1'-Hydroxy-1',2'-dihydro-beta,psi-caroten-4'-one + S-Adenosyl-L-methionine <=> Thiothece-474 + S-Adenosyl-L-homocysteine (R12753, EC 2.1.1.210). Catalysed by demethylspheroidene O-methyltransferase: crtF.
- Prephenate <=> Phenylpyruvate. Prephenate <=> Phenylpyruvate + H2O + CO2 (R01373, EC 4.2.1.51). Catalysed by prephenate dehydratase: pheA (ROSMUCSMR3_01513).
- Phenylpyruvate <=> L-Phenylalanine. L-Phenylalanine + 2-Oxoglutarate <=> Phenylpyruvate + L-Glutamate (R00694, EC 2.6.1.1). Catalysed by aspartate aminotransferase: tyrB (ROSMUCSMR3_01460).
- L-Arogenate <=> L-Tyrosine. L-Arogenate + NAD+ <=> L-Tyrosine + CO2 + NADH + H+ (R00732, EC 1.3.1.43). Catalysed by cyclohexadieny/prephenate dehydrogenase: tyrA (ROSMUCSMR3_01256).
- L-Arogenate <=> L-Phenylalanine. L-Arogenate <=> L-Phenylalanine + H2O + CO2 (R00691, EC 4.2.1.51). Catalysed by prephenate dehydratase: pheA.
- L-Glutamate + L-Cysteine => gamma-L-Glutamyl-L-cysteine. ATP + L-Glutamate + L-Cysteine <=> ADP + Orthophosphate + gamma-L-Glutamyl-L-cysteine (R00894, EC 6.3.2.2). Catalysed by glutamate---cysteine ligase: egtA (ROSMUCSMR3_00865).
- trans,trans-Farnesyl diphosphate <=> di-trans,poly-cis-Undecaprenyl diphosphate. trans,trans-Farnesyl diphosphate + 8 Isopentenyl diphosphate <=> di-trans,poly-cis-Undecaprenyl diphosphate + 8 Diphosphate (R06447, EC 2.5.1.31). Catalysed by undecaprenyl diphosphate synthase: ispU (ROSMUCSMR3_00969).
- trans,trans-Farnesyl diphosphate <=> all-trans-Octaprenyl diphosphate. trans,trans-Farnesyl diphosphate + 5 Isopentenyl diphosphate <=> all-trans-Octaprenyl diphosphate + 5 Diphosphate (R09248, EC 2.5.1.90). Catalysed by octaprenyl-diphosphate synthase: ispB (ROSMUCSMR3_01867).
- Acyl-carrier protein + Malonyl-CoA <=> Malonyl-[acyl-carrier protein]. Malonyl-CoA + Acyl-carrier protein <=> CoA + Malonyl-[acyl-carrier protein] (R01626, EC 2.3.1.39). Catalysed by [acyl-carrier-protein] S-malonyltransferase: fabD (ROSMUCSMR3_00637).
- Acetyl-CoA <=> Malonyl-CoA. ATP + Acetyl-CoA + HCO3- <=> ADP + Orthophosphate + Malonyl-CoA (R00742, EC 6.4.1.2). Catalysed by acetyl-CoA carboxylase, biotin carboxylase subunit: accC (ROSMUCSMR3_03723); acetyl-CoA carboxylase carboxyl transferase subunit alpha: accA (ROSMUCSMR3_01004); acetyl-CoA carboxylase carboxyl transferase subunit beta: accD (ROSMUCSMR3_00999); acetyl-CoA carboxylase biotin carboxyl carrier protein: accB (ROSMUCSMR3_03724).
- Acetaldehyde <=> Acetate. Acetaldehyde + NAD+ + H2O <=> Acetate + NADH + H+ (R00710, EC 1.2.1.3). Catalysed by aldehyde dehydrogenase (NAD+): gbsA (ROSMUCSMR3_01667), ald (ROSMUCSMR3_02673).
- Acetate <=> Acetyl-CoA. ATP + Acetate + CoA <=> AMP + Diphosphate + Acetyl-CoA (R00235, EC 6.2.1.1). Catalysed by acetyl-CoA synthetase: acsA (ROSMUCSMR3_00246), acsA (ROSMUCSMR3_02643).
- Acetaldehyde <=> Acetate. Acetaldehyde + NADP+ + H2O <=> Acetate + NADPH + H+ (R00711, EC 1.2.1.-). Catalysed by aldehyde dehydrogenase: acoD (ROSMUCSMR3_01273).
- Malonyl-CoA <=> Dodecanoyl-[acyl-carrier protein]. Malonyl-CoA + Acetyl-CoA <=> Dodecanoyl-[acyl-carrier protein] (R11671). Catalysed by 3-oxoacyl-[acyl-carrier protein] reductase: fabG (ROSMUCSMR3_00636), tsaC1 (ROSMUCSMR3_01666), fabG (ROSMUCSMR3_03958); enoyl-[acyl-carrier protein] reductase I: fabI (ROSMUCSMR3_00937), fabI (ROSMUCSMR3_03842), fabI (ROSMUCSMR3_04179); [acyl-carrier-protein] S-malonyltransferase: fabD.
- L-Aspartate <=> Oxaloacetate. L-Aspartate + 2-Oxoglutarate <=> Oxaloacetate + L-Glutamate (R00355, EC 2.6.1.1). Catalysed by aspartate aminotransferase: tyrB.
- Oxaloacetate <=> Phosphoenolpyruvate. ATP + Oxaloacetate <=> ADP + Phosphoenolpyruvate + CO2 (R00341, EC 4.1.1.49). Catalysed by phosphoenolpyruvate carboxykinase (ATP): pckA (ROSMUCSMR3_03237), pckA (ROSMUCSMR3_03464).
- Pyruvate <=> Phosphoenolpyruvate. ATP + Pyruvate <=> ADP + Phosphoenolpyruvate (R00200, EC 2.7.1.40). Catalysed by pyruvate kinase: ttuE (ROSMUCSMR3_02474).
- Pyruvate <=> Acetyl-CoA. Pyruvate + CoA + NAD+ <=> Acetyl-CoA + CO2 + NADH + H+ (R00209, EC 1.2.1.104). Catalysed by pyruvate dehydrogenase E1 component subunit alpha: acoA (ROSMUCSMR3_03445); pyruvate dehydrogenase E1 component subunit beta: bfmBAB (ROSMUCSMR3_03446); dihydrolipoyl dehydrogenase: lpd, lpd3; pyruvate dehydrogenase E2 component (dihydrolipoyllysine-residue acetyltransferase): pdhC (ROSMUCSMR3_03447).
- Sinapyl alcohol <=> Syringyl lignin (R03919, EC 1.11.1.21). Catalysed by catalase-peroxidase: katG (ROSMUCSMR3_02609).
- L-Tyrosine <=> 3-(4-Hydroxyphenyl)pyruvate. L-Tyrosine + 2-Oxoglutarate <=> 3-(4-Hydroxyphenyl)pyruvate + L-Glutamate (R00734, EC 2.6.1.1). Catalysed by aspartate aminotransferase: tyrB.
- Coniferyl alcohol <=> Guaiacyl lignin (R02596, EC 1.11.1.21). Catalysed by catalase-peroxidase: katG.
- 4-Coumaryl alcohol <=> p-Hydroxyphenyl lignin (R04007, EC 1.11.1.21). Catalysed by catalase-peroxidase: katG.
- Geranylgeranyl diphosphate <=> Phytyl diphosphate. Geranylgeranyl diphosphate + 3 H+ + 3 NADPH <=> Phytyl diphosphate + 3 NADP+ (R02063, EC 1.3.1.83). Catalysed by geranylgeranyl diphosphate/geranylgeranyl-bacteriochlorophyllide a reductase: ROSMUCSMR3_00875.
- all-trans-Neurosporene <=> Chloroxanthin. all-trans-Neurosporene + H2O <=> Chloroxanthin (R07532, EC 4.2.1.131). Catalysed by carotenoid 1,2-hydratase: crtC.
- Chloroxanthin <=> 3,4-Dihydrospheroidene. Chloroxanthin + S-Adenosyl-L-methionine <=> 3,4-Dihydrospheroidene + S-Adenosyl-L-homocysteine (R07533, EC 2.1.1.210). Catalysed by demethylspheroidene O-methyltransferase: crtF.
- Chloroxanthin <=> Demethylspheroidene (R07534, EC 1.3.99.27). Catalysed by 1-hydroxycarotenoid 3,4-desaturase: crtD.
- Demethylspheroidene <=> Spheroidene. Demethylspheroidene + S-Adenosyl-L-methionine <=> Spheroidene + S-Adenosyl-L-homocysteine (R07535, EC 2.1.1.210). Catalysed by demethylspheroidene O-methyltransferase: crtF.
- Spheroidene <=> Hydroxyspheroidene. Spheroidene + H2O <=> Hydroxyspheroidene (R07536, EC 4.2.1.131). Catalysed by carotenoid 1,2-hydratase: crtC.
- Hydroxyspheroidene <=> Hydroxyspheroidenone. Hydroxyspheroidene + 2 Oxygen + 4 Reduced ferredoxin + 4 H+ <=> Hydroxyspheroidenone + 3 H2O + 4 Oxidized ferredoxin (R07538, EC 1.14.15.9). Catalysed by spheroidene monooxygenase: crtA (ROSMUCSMR3_03882).
- Spheroidene <=> Spheroidenone. Spheroidene + 2 Oxygen + 4 Reduced ferredoxin + 4 H+ <=> Spheroidenone + 3 H2O + 4 Oxidized ferredoxin (R07537, EC 1.14.15.9). Catalysed by spheroidene monooxygenase: crtA.
- Spheroidenone <=> Hydroxyspheroidenone. Spheroidenone + H2O <=> Hydroxyspheroidenone (R07539, EC 4.2.1.131). Catalysed by carotenoid 1,2-hydratase: crtC.
- Dimethylallyl diphosphate <=> tRNA containing 6-isopentenyladenosine. Dimethylallyl diphosphate + tRNA adenine <=> Diphosphate + tRNA containing 6-isopentenyladenosine (R01122, EC 2.5.1.75). Catalysed by tRNA dimethylallyltransferase: miaA (ROSMUCSMR3_00972).
- Dimethylallyl diphosphate <=> 1-Hydroxy-2-methyl-2-butenyl 4-diphosphate. Dimethylallyl diphosphate + 2 Oxidized ferredoxin + H2O <=> 1-Hydroxy-2-methyl-2-butenyl 4-diphosphate + 2 Reduced ferredoxin + 2 H+ (R08210, EC 1.17.7.4). Catalysed by 4-hydroxy-3-methylbut-2-en-1-yl diphosphate reductase: ispH.
- Menaquinone <=> Menaquinol. Menaquinone + H+ + NADH <=> Menaquinol + NAD+ (R02964, EC 1.6.5.2). Catalysed by NAD(P)H dehydrogenase (quinone): qorB (ROSMUCSMR3_04208).
- Phylloquinol <=> Phylloquinone. Phylloquinone + NADH + H+ <=> Phylloquinol + NAD+ (R03816, EC 1.6.5.2). Catalysed by NAD(P)H dehydrogenase (quinone): qorB.
- L-Valine <=> 3-Methyl-2-oxobutanoic acid. L-Valine + H2O + NAD+ <=> 3-Methyl-2-oxobutanoic acid + Ammonia + NADH + H+ (R01434, EC 1.4.1.9). Catalysed by leucine dehydrogenase: ldh (ROSMUCSMR3_02235).
- L-Isoleucine <=> (S)-3-Methyl-2-oxopentanoic acid. L-Isoleucine + NAD+ + H2O <=> (S)-3-Methyl-2-oxopentanoic acid + Ammonia + NADH + H+ (R02196, EC 1.4.1.9). Catalysed by leucine dehydrogenase: ldh.
- 2-Oxoglutarate <=> Succinyl-CoA. 2-Oxoglutarate + CoA + NAD+ <=> Succinyl-CoA + CO2 + NADH + H+ (R08549, EC 1.2.1.105). Catalysed by 2-oxoglutarate dehydrogenase E1 component: sucA (ROSMUCSMR3_02511); dihydrolipoyl dehydrogenase: lpd, lpd3; 2-oxoglutarate dehydrogenase E2 component (dihydrolipoamide succinyltransferase): sucB (ROSMUCSMR3_02512).
- L-Glutamate <=> 2-Oxoglutarate. 2 L-Glutamate + NADP+ <=> L-Glutamine + 2-Oxoglutarate + NADPH + H+ (R00114, EC 1.4.1.13). Catalysed by glutamate synthase (NADPH) large chain: gltB (ROSMUCSMR3_02168); glutamate synthase (NADPH) small chain: gltD (ROSMUCSMR3_02169).
- L-Glutamate <=> L-Glutamyl 5-phosphate. ATP + L-Glutamate <=> ADP + L-Glutamyl 5-phosphate (R00239, EC 2.7.2.11). Catalysed by glutamate 5-kinase: proB (ROSMUCSMR3_00369).
- L-Glutamate <=> N-Acetyl-L-glutamate. Acetyl-CoA + L-Glutamate <=> CoA + N-Acetyl-L-glutamate (R00259, EC 2.3.1.1). Catalysed by glutamate N-acetyltransferase / amino-acid N-acetyltransferase: argJ (ROSMUCSMR3_01879).
- N-Acetyl-L-glutamate <=> N-Acetyl-L-glutamate 5-phosphate. ATP + N-Acetyl-L-glutamate <=> ADP + N-Acetyl-L-glutamate 5-phosphate (R02649, EC 2.7.2.8). Catalysed by acetylglutamate kinase: argB (ROSMUCSMR3_01406).
- L-Glutamate + L-Aspartate 4-semialdehyde <=> 2-Oxoglutarate + L-2,4-Diaminobutanoate (R06977, EC 2.6.1.76). Catalysed by diaminobutyrate-2-oxoglutarate transaminase: ectB (ROSMUCSMR3_02178).
- Uroporphyrinogen I <=> Coproporphyrinogen I. Uroporphyrinogen I <=> Coproporphyrinogen I + 4 CO2 (R04972, EC 4.1.1.37). Catalysed by uroporphyrinogen decarboxylase: hemE.
- Protoporphyrin <=> Magnesium protoporphyrin. ATP + Protoporphyrin + Magnesium cation + H2O <=> ADP + Orthophosphate + Magnesium protoporphyrin + 2 H+ (R03877, EC 6.6.1.1). Catalysed by magnesium chelatase subunit H: cobN (ROSMUCSMR3_00883); magnesium chelatase subunit D: bchD (ROSMUCSMR3_03880); magnesium chelatase subunit I: bchI (ROSMUCSMR3_03881).
- Magnesium protoporphyrin <=> Magnesium protoporphyrin monomethyl ester. S-Adenosyl-L-methionine + Magnesium protoporphyrin <=> S-Adenosyl-L-homocysteine + Magnesium protoporphyrin monomethyl ester (R04237, EC 2.1.1.11). Catalysed by magnesium-protoporphyrin O-methyltransferase: bchM (ROSMUCSMR3_00885).
- Magnesium protoporphyrin monomethyl ester <=> 13(1)-Hydroxy-magnesium-protoporphyrin IX 13-monomethyl ester. Magnesium protoporphyrin monomethyl ester + NADPH + H+ + Oxygen <=> 13(1)-Hydroxy-magnesium-protoporphyrin IX 13-monomethyl ester + NADP+ + H2O (R06265, EC 1.14.13.81). Catalysed by magnesium-protoporphyrin IX monomethyl ester (oxidative) cyclase: ROSMUCSMR3_00891.
- 13(1)-Hydroxy-magnesium-protoporphyrin IX 13-monomethyl ester <=> 13(1)-Oxo-magnesium-protoporphyrin IX 13-monomethyl ester. 13(1)-Hydroxy-magnesium-protoporphyrin IX 13-monomethyl ester + NADPH + H+ + Oxygen <=> 13(1)-Oxo-magnesium-protoporphyrin IX 13-monomethyl ester + NADP+ + 2 H2O (R06266, EC 1.14.13.81). Catalysed by magnesium-protoporphyrin IX monomethyl ester (oxidative) cyclase: ROSMUCSMR3_00891.
- 13(1)-Oxo-magnesium-protoporphyrin IX 13-monomethyl ester <=> Divinylprotochlorophyllide. 13(1)-Oxo-magnesium-protoporphyrin IX 13-monomethyl ester + NADPH + H+ + Oxygen <=> Divinylprotochlorophyllide + NADP+ + 2 H2O (R06267, EC 1.14.13.81). Catalysed by magnesium-protoporphyrin IX monomethyl ester (oxidative) cyclase: ROSMUCSMR3_00891.
- 13(1)-Oxo-magnesium-protoporphyrin IX 13-monomethyl ester <=> Divinylprotochlorophyllide. 13(1)-Oxo-magnesium-protoporphyrin IX 13-monomethyl ester + S-Adenosyl-L-methionine <=> Divinylprotochlorophyllide + 5'-Deoxyadenosine + L-Methionine (R06270, EC 1.21.98.3). Catalysed by anaerobic magnesium-protoporphyrin IX monomethyl ester cyclase: hpnR (ROSMUCSMR3_02636).
- 13(1)-Hydroxy-magnesium-protoporphyrin IX 13-monomethyl ester <=> 13(1)-Oxo-magnesium-protoporphyrin IX 13-monomethyl ester. 13(1)-Hydroxy-magnesium-protoporphyrin IX 13-monomethyl ester + S-Adenosyl-L-methionine <=> 13(1)-Oxo-magnesium-protoporphyrin IX 13-monomethyl ester + 5'-Deoxyadenosine + L-Methionine (R06269, EC 1.21.98.3). Catalysed by anaerobic magnesium-protoporphyrin IX monomethyl ester cyclase: hpnR.
- Magnesium protoporphyrin monomethyl ester <=> 13(1)-Hydroxy-magnesium-protoporphyrin IX 13-monomethyl ester. Magnesium protoporphyrin monomethyl ester + S-Adenosyl-L-methionine + H2O <=> 13(1)-Hydroxy-magnesium-protoporphyrin IX 13-monomethyl ester + 5'-Deoxyadenosine + L-Methionine (R06268, EC 1.21.98.3). Catalysed by anaerobic magnesium-protoporphyrin IX monomethyl ester cyclase: hpnR.
- Heme <=> Heme O. Heme + H2O + trans,trans-Farnesyl diphosphate <=> Heme O + Diphosphate (R07411, EC 2.5.1.141). Catalysed by heme o synthase: ctaB (ROSMUCSMR3_01358).
- Heme O <=> Heme A. Heme O + H2O + 2 Acceptor <=> Heme A + 2 Reduced acceptor (R07412, EC 1.17.99.9). Catalysed by heme a synthase: ctaA (ROSMUCSMR3_00718).
- 3-Phospho-D-glycerate <=> 3-Phospho-D-glyceroyl phosphate. ATP + 3-Phospho-D-glycerate <=> ADP + 3-Phospho-D-glyceroyl phosphate (R01512, EC 2.7.2.3). Catalysed by phosphoglycerate kinase: pgk (ROSMUCSMR3_00702).
- 3-Phospho-D-glycerate <=> 3-Phosphonooxypyruvate. 3-Phospho-D-glycerate + NAD+ <=> 3-Phosphonooxypyruvate + NADH + H+ (R01513, EC 1.1.1.95). Catalysed by D-3-phosphoglycerate dehydrogenase / 2-oxoglutarate reductase: serA (ROSMUCSMR3_01848).
- L-Serine <=> Pyruvate. L-Serine <=> Pyruvate + Ammonia (R00220, EC 4.3.1.17, 4.3.1.19). Catalysed by L-serine dehydratase: tdcG (ROSMUCSMR3_02470); threonine dehydratase: ilvA (ROSMUCSMR3_02083), tdcB (ROSMUCSMR3_02213).
- O-Phospho-L-serine <=> 3-Phosphonooxypyruvate. O-Phospho-L-serine + 2-Oxoglutarate <=> 3-Phosphonooxypyruvate + L-Glutamate (R04173, EC 2.6.1.52). Catalysed by phosphoserine aminotransferase: serC (ROSMUCSMR3_01849).
- L-Cystathionine <=> L-Homocysteine. L-Cystathionine + H2O <=> L-Homocysteine + Ammonia + Pyruvate (R01286, EC 4.4.1.13). Catalysed by cysteine-S-conjugate beta-lyase: patB (ROSMUCSMR3_03171).
- L-Homocysteine <=> L-Methionine. 5-Methyltetrahydrofolate + L-Homocysteine <=> Tetrahydrofolate + L-Methionine (R00946, EC 2.1.1.13). Catalysed by 5-methyltetrahydrofolate--homocysteine methyltransferase: acsE (ROSMUCSMR3_00005), metH (ROSMUCSMR3_00053).
- 2-(2'-Methylthio)ethylmalic acid <=> 3-(2'-Methylthio)ethylmalic acid (R08620, EC 4.2.1.170). Catalysed by 3-isopropylmalate/(R)-2-methylmalate dehydratase large subunit: leuC.
- 2-Oxo-5-methylthiopentanoic acid <=> Homomethionine. 2-Oxo-5-methylthiopentanoic acid + L-Amino acid <=> Homomethionine + 2-Oxo acid (R08622, EC 2.6.1.-). Catalysed by branched-chain amino acid aminotransferase: ilvE.
- D-Glycerate <=> 2-Phospho-D-glycerate. D-Glycerate + ATP <=> 2-Phospho-D-glycerate + ADP (R08572, EC 2.7.1.165). Catalysed by glycerate 2-kinase: ttuD (ROSMUCSMR3_02483).
- 2-Phospho-D-glycerate <=> Phosphoenolpyruvate. 2-Phospho-D-glycerate <=> Phosphoenolpyruvate + H2O (R00658, EC 4.2.1.11). Catalysed by enolase 1/2/3: eno (ROSMUCSMR3_00778).
- 2-Phospho-D-glycerate <=> 3-Phospho-D-glycerate (R01518, EC 5.4.2.12). Catalysed by 2,3-bisphosphoglycerate-independent phosphoglycerate mutase: gpmI (ROSMUCSMR3_00849).
- Ammonia <=> Carbamoyl phosphate. ATP + Ammonia + HCO3- <=> ADP + Carbamoyl phosphate + H2O (R00150, EC 2.7.2.2). Catalysed by carbamate kinase: arcC1 (ROSMUCSMR3_04170).
- Ammonia <=> L-Glutamine. L-Glutamine + H2O <=> L-Glutamate + Ammonia (R00256, EC 3.5.1.2, 6.3.5.5). Catalysed by glutaminase: glsA (ROSMUCSMR3_00836); carbamoyl-phosphate synthase large subunit: carB; carbamoyl-phosphate synthase small subunit: carA; phosphoribosylformylglycinamidine synthase subunit PurQ / glutaminase: purQ (ROSMUCSMR3_00057).
- L-Proline <=> (S)-1-Pyrroline-5-carboxylate. L-Proline + Quinone <=> (S)-1-Pyrroline-5-carboxylate + Hydroquinone (R01253, EC 1.5.5.2). Catalysed by RHH-type transcriptional regulator, proline utilization regulon repressor / proline dehydrogenase / delta 1-pyrroline-5-carboxylate dehydrogenase: putA (ROSMUCSMR3_03259).
- ATP + Glycerol <=> ADP + sn-Glycerol 3-phosphate (R00847, EC 2.7.1.30). Catalysed by glycerol kinase: glpK (ROSMUCSMR3_02715).
- ATP + Glycerone <=> ADP + Glycerone phosphate (R01011, EC 2.7.1.29). Catalysed by glycerone kinase: dhaK (ROSMUCSMR3_02836).
- Links D-Glyceraldehyde and D-Glycerate. D-Glyceraldehyde + NAD+ + H2O <=> D-Glycerate + NADH + H+ (R01752, EC 1.2.1.3). Catalysed by aldehyde dehydrogenase (NAD+): gbsA, ald.
- CDP-diacylglycerol <=> Phosphatidylserine. CDP-diacylglycerol + L-Serine <=> CMP + Phosphatidylserine (R01800, EC 2.7.8.8). Catalysed by CDP-diacylglycerol---serine O-phosphatidyltransferase: pcsA (ROSMUCSMR3_02532).
- Phosphatidylserine <=> Phosphatidylethanolamine. Phosphatidylserine <=> Phosphatidylethanolamine + CO2 (R02055, EC 4.1.1.65). Catalysed by phosphatidylserine decarboxylase: psd (ROSMUCSMR3_02531).
- Phosphatidate <=> CDP-diacylglycerol. CTP + Phosphatidate <=> Diphosphate + CDP-diacylglycerol (R01799, EC 2.7.7.41). Catalysed by phosphatidate cytidylyltransferase: cdsA (ROSMUCSMR3_00968).
- CDP-diacylglycerol <=> Phosphatidylcholine. CDP-diacylglycerol + Choline <=> CMP + Phosphatidylcholine (R05794, EC 2.7.8.24). Catalysed by phosphatidylcholine synthase: pcs (ROSMUCSMR3_00993).
